One subsystem of 376_genome (pavan-kumar-s/community_modelling), a genome-scale metabolic model of an organism or community that the file does not name: 20 reactions and 7 genes.

1. Succinyl-CoA:L-homoserine O-succinyltransferase, EC 2.3.1.46
   Succinyl-CoA + L-Homoserine -> CoA + O-Succinyl-L-homoserine  (cytosol)
   Genes: NODE_1_1493761_1494675

2. O-Succinyl-L-homoserine succinate-lyase (adding cysteine), EC 2.5.1.48
   H+ + Succinate + Cystathionine <-> L-Cysteine + O-Succinyl-L-homoserine  (cytosol)
   Genes: NODE_1_1517987_1516686 or NODE_7_21143_22435

3. L-Cysteine hydrogen-sulfide-lyase (deaminating; pyruvate-forming), EC 4.4.1.13, 4.4.1.6, 4.4.1.8
   H2O + L-Cysteine -> Pyruvate + H+ + NH3 + H2S  (cytosol)
   Genes: NODE_1_1517987_1516686 or NODE_2_1080454_1079300 or NODE_6_289448_290605 or NODE_7_21179_22393

4. L-Cystine L-Cysteine-lyase (deaminating), EC 4.4.1.13, 4.4.1.6, 4.4.1.8
   H2O + L-Cystine <-> Pyruvate + NH3 + Thiocysteine  (cytosol)
   Genes: NODE_1_1517987_1516686 or NODE_2_1080454_1079300 or NODE_6_289448_290605 or NODE_7_21179_22393

5. O4-succinyl-L-homoserine:hydrogen sulfide S-(3-amino-3-carboxypropyl)transferase, EC 2.5.1.48
   H2S + O-Succinyl-L-homoserine <-> Homocysteine + Succinate  (cytosol)
   Genes: NODE_1_1517987_1516686 or NODE_7_21143_22435

6. O4-succinyl-L-homoserine:L-selenocysteine Se-(3-amino-3-carboxypropyl)transferase, EC 2.5.1.48
   Selenocysteine + O-Succinylhomoserine <-> H+ + Succinate + Selenocystathionine  (cytosol)
   Genes: NODE_1_1517987_1516686 or NODE_7_21143_22435

7. O-Succinyl-L-homoserine succinate-lyase (adding cysteine), EC 2.5.1.48
   L-Cysteine + O-Succinyl-L-homoserine <-> H+ + Succinate + (2R)-2-azaniumyl-4-{[(2R)-2-azaniumyl-2-carboxylatoethyl]sulfanyl}butanoate  (cytosol)
   Genes: NODE_1_1517987_1516686 or NODE_7_21143_22435

8. L-cystathionine L-homocysteine-lyase (deaminating; pyruvate-forming), EC 4.4.1.13, 4.4.1.6, 4.4.1.8
   H2O + (2R)-2-azaniumyl-4-{[(2R)-2-azaniumyl-2-carboxylatoethyl]sulfanyl}butanoate -> Pyruvate + NH3 + Homocysteine  (cytosol)
   Genes: NODE_1_1517987_1516686 or NODE_2_1080454_1079300 or NODE_6_289448_290605 or NODE_7_21179_22393

9. 5-Methyltetrahydrofolate:L-homocysteine S-methyltransferase, EC 2.1.1.13
   Homocysteine + 5-Methyltetrahydrofolate -> L-Methionine + Tetrahydrofolate  (cytosol)
   Genes: NODE_2_172950_171151

10. 5-Methyltetrahydropteroyltri-L-glutamate:L-homocysteine S-methyltransferase, EC 2.1.1.14
   Homocysteine + 5-Methyltetrahydropteroyltri-L-glutamate -> L-Methionine + Tetrahydropteroyltri-L-glutamate  (cytosol)

11. 5-methyltetrahydropteroyltri-L-glutamate:L-selenohomocysteine Se-methyltransferase, EC 2.1.1.13
   5-Methyltetrahydropteroyltri-L-glutamate + Selenohomocysteine <-> Tetrahydropteroyltri-L-glutamate + Selenomethionine  (cytosol)
   Genes: NODE_2_172950_171151

12. Selenocystathionine L-homocysteine-lyase (deaminating), EC 4.4.1.13, 4.4.1.6, 4.4.1.8
   H2O + Selenocystathionine -> Pyruvate + NH3 + Selenohomocysteine  (cytosol)
   Genes: NODE_1_1517987_1516686 or NODE_2_1080454_1079300 or NODE_6_289448_290605 or NODE_7_21179_22393

13. O-Acetylhomoserine succinate-lyase (adding cysteine), EC 2.5.1.48
   Selenocysteine + O-Acetylhomoserine <-> H+ + Acetate + Selenocystathionine  (cytosol)
   Genes: NODE_1_1517987_1516686 or NODE_7_21143_22435

14. O-Acetyl-L-homoserine succinate-lyase (adding cysteine), EC 2.5.1.48
   O-Acetyl-L-homoserine + L-Cysteine <-> H+ + Acetate + Cystathionine  (cytosol)
   Genes: NODE_1_1517987_1516686 or NODE_7_21143_22435

15. Cystathionine L-homocysteine-lyase (deaminating), EC 4.4.1.13, 4.4.1.6, 4.4.1.8
   H2O + Cystathionine -> Pyruvate + NH3 + Homocysteine  (cytosol)
   Genes: NODE_1_1517987_1516686 or NODE_2_1080454_1079300 or NODE_6_289448_290605 or NODE_7_21179_22393

16. O-phosphorylhomoserine:selenocysteine Se-(3-amino-3-carboxypropyl)transferase, EC 2.5.1.48
   Selenocysteine + O-Phosphorylhomoserine <-> H+ + Phosphate + Selenocystathionine  (cytosol)
   Genes: NODE_1_1517987_1516686 or NODE_7_21143_22435

17. O-succinylhomoserine lyase (methanethiol), EC 2.5.1.48
   MTTL + O-Succinyl-L-homoserine -> H+ + L-Methionine + Succinate  (cytosol)
   Genes: NODE_1_1517987_1516686 or NODE_7_21143_22435

18. S-Alkyl-L-cysteine alkylthiol-lyase (deaminating), EC 4.4.1.13, 4.4.1.6, 4.4.1.8
   H+ + H2O + S-Alkyl-L-cysteine -> Pyruvate + NH3 + Alkyl thiol  (cytosol)
   Genes: NODE_1_1517987_1516686 or NODE_2_1080454_1079300 or NODE_6_289448_290605 or NODE_7_21179_22393

19. RS-CH2-CH(NH3+)COO- thiol-lyase (deaminating), EC 4.4.1.13, 4.4.1.6, 4.4.1.8
   H+ + H2O + S-Aryl-L-cysteine -> Pyruvate + NH3 + RSH  (cytosol)
   Genes: NODE_1_1517987_1516686 or NODE_2_1080454_1079300 or NODE_6_289448_290605 or NODE_7_21179_22393

20. O-phosphorylhomoserine:selenocysteine Se-(3-amino-3-carboxypropyl)transferase, EC 2.5.1.48
   O-Phospho-L-homoserine + Selenocysteine -> Phosphate + Selenocystathionine  (cytosol)
   Genes: NODE_1_1517987_1516686 or NODE_7_21143_22435

Genes: NODE_1_1517987_1516686, NODE_2_1080454_1079300, NODE_6_289448_290605, NODE_7_21179_22393, NODE_2_172950_171151, NODE_1_1493761_1494675, NODE_7_21143_22435

Subsystem: L-methionine biosynthesis I